# Arginine biosynthesis - Pseudomonas sp. ATCC 13867
KEGG pathway pdr00220
Organism: Pseudomonas sp. ATCC 13867 (Prokaryotes > Bacteria > other Gammaproteobacteria > Pseudomonas)
Derived from the reference map by orthology, which does not show that the pathway is active here.
Class: Metabolism > Amino acid metabolism

[Arginine biosynthesis, ornithine => arginine (module M00844, complete in this genome)]
Step 1: Carbamoyl phosphate + L-Ornithine => L-Citrulline. Carbamoyl phosphate + L-Ornithine <=> Orthophosphate + L-Citrulline (R01398, EC 2.1.3.3). Catalysed by ornithine carbamoyltransferase: H681_23325, H681_07105.
Step 2: L-Citrulline + L-Aspartate => N-(L-Arginino)succinate. ATP + L-Citrulline + L-Aspartate <=> AMP + Diphosphate + N-(L-Arginino)succinate (R01954, EC 6.3.4.5). Catalysed by argininosuccinate synthase: H681_07160.
Step 3: N-(L-Arginino)succinate => L-Arginine + Fumarate. N-(L-Arginino)succinate <=> Fumarate + L-Arginine (R01086, EC 4.3.2.1). Catalysed by argininosuccinate lyase: H681_01245.

[Arginine biosynthesis, glutamate => acetylcitrulline => arginine (module M00845, partly present)]
Step 1: L-Glutamate => N-Acetyl-L-glutamate. Acetyl-CoA + L-Glutamate <=> CoA + N-Acetyl-L-glutamate (R00259, EC 2.3.1.1). Catalysed by glutamate N-acetyltransferase / amino-acid N-acetyltransferase: argJ (H681_05675); amino-acid N-acetyltransferase: H681_23495; N-acetylglutamate synthase: H681_04895.
Step 2: N-Acetyl-L-glutamate => N-Acetyl-L-glutamate 5-phosphate. ATP + N-Acetyl-L-glutamate <=> ADP + N-Acetyl-L-glutamate 5-phosphate (R02649, EC 2.7.2.8). Catalysed by acetylglutamate kinase: H681_24195.
Step 3: N-Acetyl-L-glutamate 5-phosphate => N-Acetyl-L-glutamate 5-semialdehyde. N-Acetyl-L-glutamate 5-semialdehyde + Orthophosphate + NADP+ <=> N-Acetyl-L-glutamate 5-phosphate + NADPH + H+ (R03443, EC 1.2.1.38). Catalysed by N-acetyl-gamma-glutamyl-phosphate reductase: argC (H681_02660).
Step 4: N-Acetyl-L-glutamate 5-semialdehyde => N-Acetylornithine. Reaction R02283. No gene is listed for this step.
Step 5: N-Acetylornithine + Carbamoyl phosphate => N-Acetyl-L-citrulline. Reaction R07245. No gene is listed for this step.
Step 6: N-Acetyl-L-citrulline => L-Citrulline. N-Acetyl-L-citrulline + H2O <=> Acetate + L-Citrulline (R09107, EC 3.5.1.16). Catalysed by acetylornithine deacetylase: H681_23500, H681_00720.
Step 7: L-Citrulline + L-Aspartate => N-(L-Arginino)succinate. Reaction R01954 (H681_07160), as in step 2 of module M00844.
Step 8: N-(L-Arginino)succinate => L-Arginine + Fumarate. Reaction R01086 (H681_01245), as in step 3 of module M00844.

[Ornithine biosynthesis, glutamate => ornithine (module M00028, partly present)]
Step 1: L-Glutamate => N-Acetyl-L-glutamate. Reaction R00259 (argJ, H681_23495, H681_04895), as in step 1 of module M00845.
Step 2: N-Acetyl-L-glutamate => N-Acetyl-L-glutamate 5-phosphate. Reaction R02649 (H681_24195), as in step 2 of module M00845.
Step 3: N-Acetyl-L-glutamate 5-phosphate => N-Acetyl-L-glutamate 5-semialdehyde. Reaction R03443 (argC), as in step 3 of module M00845.
Step 4: N-Acetyl-L-glutamate 5-semialdehyde => N-Acetylornithine. Reaction R02283. No gene is listed for this step.
Step 5: N-Acetylornithine => L-Ornithine. N-Acetylornithine + H2O <=> Acetate + L-Ornithine (R00669, EC 3.5.1.16). Catalysed by acetylornithine deacetylase: H681_23500, H681_00720. Alternatively: N-Acetylornithine + L-Glutamate <=> L-Ornithine + N-Acetyl-L-glutamate (R02282, EC 2.3.1.35). Catalysed by glutamate N-acetyltransferase / amino-acid N-acetyltransferase: argJ.

[Ornithine-ammonia cycle (module M00978, partly present)]
Step 1: Ammonia => L-Glutamine. ATP + L-Glutamate + Ammonia <=> ADP + Orthophosphate + L-Glutamine (R00253, EC 6.3.1.2). Catalysed by glutamine synthetase: H681_15065, H681_23740, H681_23750, H681_02390, H681_11980, H681_24855, H681_08730, H681_22965.
Step 2: L-Glutamine => Carbamoyl phosphate. 2 ATP + L-Glutamine + HCO3- + H2O <=> 2 ADP + Orthophosphate + L-Glutamate + Carbamoyl phosphate (R00575, EC 6.3.5.5). Catalysed by carbamoyl-phosphate synthase large subunit: H681_01190, carB (H681_21120); carbamoyl-phosphate synthase small subunit: H681_21130.
Step 3: Carbamoyl phosphate => L-Citrulline. Reaction R01398 (H681_23325, H681_07105), as in step 1 of module M00844.
Step 4: L-Citrulline => N-(L-Arginino)succinate. Reaction R01954 (H681_07160), as in step 2 of module M00844.
Step 5: N-(L-Arginino)succinate => L-Arginine. Reaction R01086 (H681_01245), as in step 3 of module M00844.
Step 6: L-Arginine => CO2 + Ammonia. Reaction R13308. No gene is listed for this step.

[Further reactions]
  L-Glutamate <=> Ammonia. L-Glutamate + NAD+ + H2O <=> 2-Oxoglutarate + Ammonia + NADH + H+ (R00243, EC 1.4.1.2). Catalysed by glutamate dehydrogenase: H681_16495.
  Ammonia <=> Carbamoyl phosphate. ATP + Ammonia + HCO3- <=> ADP + Carbamoyl phosphate + H2O (R00150, EC 2.7.2.2). Catalysed by carbamate kinase: H681_23330.
  L-Glutamate <=> Ammonia. L-Glutamate + NADP+ + H2O <=> 2-Oxoglutarate + Ammonia + NADPH + H+ (R00248, EC 1.4.1.4). Catalysed by glutamate dehydrogenase (NADP+): H681_04570.
  L-Arginine <=> L-Citrulline. L-Arginine + H2O <=> L-Citrulline + Ammonia (R00552, EC 3.5.3.6). Catalysed by arginine deiminase: H681_23320.
  L-Glutamine => Ammonia. L-Glutamine + H2O <=> L-Glutamate + Ammonia (R00256, EC 6.3.5.5). Catalysed by carbamoyl-phosphate synthase large subunit: H681_01190, carB; carbamoyl-phosphate synthase small subunit: H681_21130.
  Urea => Ammonia + HCO3-. Urea + 2 H2O <=> HCO3- + 2 Ammonia (R13420, EC 3.5.1.5). Catalysed by urease subunit alpha: ureC (H681_21795); urease subunit beta: ureB (H681_21790); urease subunit gamma: ureA (H681_21780).
  2-Oxoglutarate => L-Glutamate. L-Alanine + 2-Oxoglutarate <=> Pyruvate + L-Glutamate (R00258, EC 2.6.1.2). Catalysed by alanine-synthesizing transaminase: H681_15615.
  2-Oxoglutarate => L-Glutamate. L-Aspartate + 2-Oxoglutarate <=> Oxaloacetate + L-Glutamate (R00355, EC 2.6.1.1). Catalysed by aspartate aminotransferase: H681_17045.

[Compounds on the reference map, across all species]
CO2; Ammonia; L-Glutamate; 2-Oxoglutarate; L-Aspartate; L-Arginine; L-Glutamine; L-Ornithine; Urea; Fumarate; Carbamoyl phosphate; L-Citrulline; N-Acetylornithine; N-Acetyl-L-glutamate; Urea-1-carboxylate; N-Acetyl-L-glutamate 5-semialdehyde; N-(L-Arginino)succinate; N-Acetyl-L-glutamate 5-phosphate; N-Acetyl-L-citrulline; LysW-L-glutamate; LysW-L-glutamyl 5-phosphate; LysW-L-glutamate 5-semialdehyde; LysW-L-ornithine

[Modules complete in this genome]
  Arginine biosynthesis, ornithine => arginine (M00844)

[Related pathways]
  Citrate cycle (TCA cycle); Pyrimidine metabolism; Alanine, aspartate and glutamate metabolism; Arginine and proline metabolism; D-Amino acid metabolism; Nitrogen metabolism
